Path2Models BMID000000141703: Alanine, aspartate and glutamate metabolism
Organism: Rickettsia prowazekii str. Katsinyian
8 reactions and 3 genes.
The model assigns no subsystems; reactions are grouped by the KEGG pathway of their KEGG reaction, so a group may be only a fragment of its pathway. Arrows are two-way because the pipeline did not curate directions.

1. L-Glutamate:ammonia ligase (ADP-forming) (MNXR32767_i), EC 6.3.1.2
   H(+) + L-glutamine zwitterion + ADP + phosphate <=> NH4(+) + ATP + L-glutamate  (intracellular)
   Genes: M9Y_02400

2. L-Aspartate:2-oxoglutarate aminotransferase (MNXR32641_i), EC 2.6.1.1
   oxaloacetate + L-glutamate <=> 2-oxoglutarate + L-aspartate(1-)  (intracellular)
   Genes: M9Y_00430

3. L-glutamate:NAD+ oxidoreductase (deaminating) (MNXR32818_i), EC 1.4.1.2, 1.4.1.3, 1.4.1.4
   H2O + NAD(+) + L-glutamate <=> H(+) + NADH(2-) + NH4(+) + 2-oxoglutarate  (intracellular)
   Genes: M9Y_03680 or M9Y_00430

4. L-glutamate:NAD+ oxidoreductase (transaminating) (MNXR31608_i), EC 1.4.1.14
   H(+) + NADH(2-) + 2-oxoglutarate + L-glutamine zwitterion <=> NAD(+) + 2 L-glutamate  (intracellular)
   Genes: M9Y_00430 or M9Y_03680

5. L-Glutamine amidohydrolase (MNXR32746_i), EC 1.4.1.13, 1.4.7.1, 3.5.1.2, 3.5.1.38, 4.3.3.6, 6.3.5.4, 6.3.5.5
   H2O + L-glutamine zwitterion <=> NH4(+) + L-glutamate  (intracellular)
   Genes: M9Y_02400

6. L-Glutamate:NADP+ oxidoreductase (transaminating) (MNXR31609_i), EC 1.4.1.13
   H(+) + 2-oxoglutarate + L-glutamine zwitterion + NADPH <=> NADP(+) + 2 L-glutamate  (intracellular)
   Genes: M9Y_00430 or M9Y_03680

7. L-Glutamate:NADP+ oxidoreductase (deaminating) (MNXR33333_i), EC 1.4.1.13, 1.4.1.2, 1.4.1.3, 1.4.1.4
   H2O + NADP(+) + L-glutamate <=> H(+) + NH4(+) + 2-oxoglutarate + NADPH  (intracellular)
   Genes: M9Y_00430 or M9Y_03680

8. L-Alanine:2-oxoglutarate aminotransferase (MNXR32635_i), EC 2.6.1.2
   pyruvate + L-glutamate <=> 2-oxoglutarate + L-alanine zwitterion  (intracellular)
   Genes: M9Y_00430

Genes: M9Y_00430, M9Y_03680, M9Y_02400